Transport, Outer Membrane Porin in an organism or community that the file does not name
Subsystem of bin25.fa_assembly.RAST.mdl (vicru93/Community-scale-metabolic-modelling-in-AD), a genome-scale metabolic model of an organism or community that the file does not name. It holds 4 reactions.
The model file names no subsystems; reactions are grouped by the subsystem or pathway that their identifiers have in BiGG, VMH, KEGG or MetaCyc, so a group may be only a fragment of its pathway.

1. ethanol transport via diffusion (extracellular to periplasm)
   Ethanol [cytosol] <-> Ethanol [extracellular space]

2. nitric oxide transport via diffusion (extracellular to periplasm)
   NO [cytosol] <-> NO [extracellular space]

3. hydrogen transport via diffusion (extracellular to periplasm)
   H2 [cytosol] <-> H2 [extracellular space]

4. thiosulfate transport via diffusion (extracellular to periplasm)
   H2S2O3 [cytosol] <-> H2S2O3 [extracellular space]